AGORA2 Escherichia coli KTE81: Fatty acid oxidation
Organism: Escherichia coli KTE81
21 reactions and 21 genes.

1. acetyl-CoA C-acyltransferase (butanoyl-CoA) (r) (ACACT2r), EC 2.3.1.16
   Acetyl-CoA + Butanoyl-CoA ⇌ 3-Oxohexanoyl-CoA + CoA  (cytosol)
   Genes: (WP_000531952.1 or A1UY_RS07490 or A1UY_RS08070 or A1UY_RS21360 or WP_000438725.1) or (A1UY_RS07490 or A1UY_RS08070 or WP_000656030.1 or A1UY_RS21360 or A1UY_RS05225 or WP_000786547.1)

2. acetyl-CoA C-acyltransferase (hexanoyl-CoA) (r) (ACACT3r), EC 2.3.1.16
   Acetyl-CoA + Hexanoyl-CoA (n-C6:0CoA) ⇌ 3-Oxooctanoyl-CoA + CoA  (cytosol)
   Genes: A1UY_RS08070 or A1UY_RS07490 or WP_000438725.1 or A1UY_RS21360 or WP_000531952.1

3. acetyl-CoA C-acyltransferase (octanoyl-CoA) (r) (ACACT4r), EC 2.3.1.16
   Acetyl-CoA + Octanoyl-CoA (n-C8:0CoA) ⇌ 3-Oxodecanoyl-CoA + CoA  (cytosol)
   Genes: A1UY_RS07490 or A1UY_RS08070 or A1UY_RS21360 or WP_000438725.1 or WP_000531952.1

4. acetyl-CoA C-acyltransferase (decanoyl-CoA) (r) (ACACT5r), EC 2.3.1.16
   Acetyl-CoA + Decanoyl-CoA (n-C10:0CoA) ⇌ 3-Oxododecanoyl-CoA + CoA  (cytosol)
   Genes: WP_000531952.1 or A1UY_RS07490 or A1UY_RS08070 or A1UY_RS21360 or WP_000438725.1

5. acetyl-CoA C-acyltransferase (dodecanoyl-CoA) (r) (ACACT6r), EC 2.3.1.16
   Acetyl-CoA + Dodecanoyl-CoA (n-C12:0CoA) ⇌ 3-Oxotetradecanoyl-CoA + CoA  (cytosol)
   Genes: WP_000531952.1 or A1UY_RS08070 or A1UY_RS07490 or WP_000438725.1 or A1UY_RS21360

6. acetyl-CoA C-acyltransferase (tetradecanoyl-CoA) (r) (ACACT7r), EC 2.3.1.16
   Acetyl-CoA + Tetradecanoyl-CoA (n-C14:0CoA) ⇌ 3-oxopalmitoyl-CoA(4-) + CoA  (cytosol)
   Genes: A1UY_RS21360 or WP_000438725.1 or A1UY_RS07490 or A1UY_RS08070 or WP_000531952.1

7. O-Acylcarnitine acylhydrolase (ACAH)
   H2O + O-Acylcarnitine ⇌ R total + L-Carnitine + H+  (cytosol)
   Genes: WP_000815435.1 or A1UY_RS14985

8. crotonobetainyl-CoA: carnitine CoA transferase (CRNCBCT), EC 2.8.3.21
   L-Carnitine + crotonobetainyl-CoA ⇌ L-Carnitinyl-CoA + crotonobetaine  (cytosol)
   Genes: A1UY_RS18365

9. Butyrobetainyl-CoA conversion to crotonobetainyl-CoA (BBTCOAOX)
   gamma-butyrobetainyl-CoA + NAD+ ⇌ crotonobetainyl-CoA + H+ + NADH  (cytosol)

10. Acylcoa Hydrolase, Cis, Cis-11, 14-Eicosadienoyl Coenzyme A (CE4843HYDc)
   cis,cis-11,14-eicosadienoyl-CoA + H2O → CoA + Cis,Cis-11,14-Eicosadienoic Acid + H+  (cytosol)
   Genes: A1UY_RS08420 or A1UY_RS16765

11. (13Z,16Z)-Docosadi-13,16-enoyl-CoA hydrolase (DCOAH)
   (13Z,16Z)-Docosadi-13,16-enoyl-CoA + H2O ⇌ CoA + 13,16-Docosadienoic acid + 2 H+  (cytosol)
   Genes: A1UY_RS08420 or A1UY_RS16765

12. fatty-acyl-ACP hydrolase (FA80ACPHi), EC 3.1.2.21
   H2O + Octanoyl-ACP (n-C8:0ACP) → acyl carrier protein + H+ + octanoate (n-C8:0)  (cytosol)
   Genes: A1UY_RS08420 or A1UY_RS16765

13. Acetyl Coenzyme A Acp Transacylase (ACOATA), EC 2.3.1.38
   acyl carrier protein + Acetyl-CoA ⇌ Acetyl-ACP + CoA  (cytosol)
   Genes: A1UY_RS13395 and A1UY_RS13375

14. fatty-acyl-ACP hydrolase (FAACPH)
   Decanoyl-ACP (n-C10:0ACP) + H2O ⇌ acyl carrier protein + caprate + H+  (cytosol)
   Genes: A1UY_RS08420 or A1UY_RS16765

15. Malonyl Coenzyme A-Acp Transacylase (MCOATA), EC 2.3.1.85
   acyl carrier protein + Malonyl-CoA ⇌ CoA + Malonyl-[acyl-carrier protein]  (cytosol)
   Genes: A1UY_RS13390

16. (3S)-3-Hydroxyacyl-CoA:NAD+ oxidoreductase (HACLCOAOR)
   (S)-3-Hydroxyacyl-CoA + NAD+ ⇌ 3-Oxoacyl-CoA + H+ + NADH  (cytosol)
   Genes: A1UY_RS21355 or A1UY_RS07495

17. Palmitoyl Coenzyme A Hydrolase (HMR_0366), EC 3.1.2.2
   clupanodonyl CoA + H2O → clupanodonic acid + CoA + H+  (cytosol)
   Genes: A1UY_RS16765 or A1UY_RS08420

18. Palmitoyl Coenzyme A Hydrolase (HMR_0382), EC 3.1.2.2
   11Z,14Z,17Z-Eicosatrienoyl Coenzyme A + H2O → 11,14,17-Eicosatrienoic acid + CoA + H+  (cytosol)
   Genes: A1UY_RS08420 or A1UY_RS16765

19. Palmitoyl Coenzyme A Hydrolase (HMR_0414), EC 3.1.2.2
   adrenyl coenzyme A + H2O → adrenic acid + CoA + H+  (cytosol)
   Genes: A1UY_RS16765 or A1UY_RS08420

20. Palmitoyl-CoA:retinol O-acyltransferase (PCOAAT)
   O2 + Palmitoyl-CoA (n-C16:0CoA) + All-trans-Retinol → Retinyl Palmitate + CoA + H2O  (cytosol)
   Genes: WP_000086722.1 or A1UY_RS07710

21. (5-Glutamyl)-Peptide:Amino-Acid 5-Glutamyltransferase Arachidonic Acid Metabolism (r0641), EC 3.4.19.14
   H2O + leukotriene C4(2-) ⇌ L-glutamate + Leukotriene D4  (cytosol)
   Genes: WP_000513775.1